Methionine Biosynthesis in Yersinia pestis Pestoides F
Subsystem of Yersinia pestis Pestoides F SEED model (ModelSEED/ProjectNotebooks), a genome-scale metabolic model of Yersinia pestis Pestoides F. It holds 17 reactions and 17 genes.

1. 5-methyltetrahydrofolate:NAD+ oxidoreductase, EC 1.5.1.20
   NAD + 5-Methyltetrahydrofolate <=> NADH + H+ + 5-10-Methylenetetrahydrofolate  (cytosol)
   Genes: peg.3610 or peg.3713

2. 5-methyltetrahydrofolate:NADP+ oxidoreductase, EC 1.5.1.20
   NADP + 5-Methyltetrahydrofolate <=> NADPH + H+ + 5-10-Methylenetetrahydrofolate  (cytosol)
   Genes: peg.3610 or peg.3713

3. L-Homoserine:NADP+ oxidoreductase, EC 1.1.1.3
   NADP + L-Homoserine <=> NADPH + H+ + L-Aspartate4-semialdehyde  (cytosol)
   Genes: peg.3124 or peg.3714

4. serine O-acetyltransferase, EC 2.3.1.30
   Acetyl-CoA + L-Serine => CoA + O-Acetyl-L-serine  (cytosol)
   Genes: peg.3754

5. O3-Acetyl-L-serine acetate-lyase (adding hydrogen sulfide), EC 2.5.1.47
   H2S + O-Acetyl-L-serine => Acetate + H+ + L-Cysteine  (cytosol)
   Genes: peg.2130 or peg.2146

6. O-Acetyl-L-homoserine succinate-lyase (adding cysteine), EC 2.5.1.49
   L-Cysteine + O-Acetyl-L-homoserine <=> Acetate + H+ + Cystathionine  (cytosol)
   Genes: peg.3715

7. cysteine synthase (Thiosulfate), EC 4.2.99.8
   H2S2O3 + O-Acetyl-L-serine + trdrd <=> Acetate + Sulfite + L-Cysteine + trdox  (cytosol)
   Genes: peg.2130 or peg.2146

8. O-Succinyl-L-homoserine succinate-lyase (adding cysteine), EC 2.5.1.48
   Succinate + H+ + Cystathionine <=> L-Cysteine + O-Succinyl-L-homoserine  (cytosol)
   Genes: peg.3715

9. O-Succinyl-L-homoserine succinate-lyase (adding cysteine), EC 2.5.1.48
   H2O + O-Succinyl-L-homoserine => NH3 + Succinate + H+ + 2-Oxobutyrate  (cytosol)
   Genes: peg.3715

10. Cystathionine L-homocysteine-lyase (deaminating), EC 4.4.1.8
   H2O + Cystathionine => NH3 + Pyruvate + Homocysteine  (cytosol)
   Genes: peg.3620 or peg.633

11. 5-Methyltetrahydropteroyltri-L-glutamate:L-homocysteine, EC 2.1.1.14
   Homocysteine + 5-Methyltetrahydropteroyltri-L-glutamate <=> L-Methionine + Tetrahydropteroyltri-L-glutamate  (cytosol)
   Genes: peg.3346

12. ATP:L-methione S-adenosyltransferase, EC 2.5.1.6
   H2O + ATP + L-Methionine => Phosphate + PPi + S-Adenosyl-L-methionine  (cytosol)
   Genes: peg.743

13. 5-Methyltetrahydrofolate:L-homocysteine S-methyltransferase, EC 2.1.1.13
   Homocysteine + 5-Methyltetrahydrofolate <=> L-Methionine + Tetrahydrofolate  (cytosol)
   Genes: peg.355

14. S-(5-deoxy-D-ribos-5-yl)-L-homocysteine homocysteine-lyase, EC 4.4.1.21
   S-Ribosylhomocysteine <=> Homocysteine + 4-5-dihydroxy-2-3-pentanedione  (cytosol)
   Genes: peg.3020

15. ATP:L-homoserine O-phosphotransferase, EC 2.7.1.39
   ATP + L-Homoserine <=> ADP + O-Phospho-L-homoserine  (cytosol)
   Genes: peg.3123

16. S-Adenosyl-L-homocysteine homocysteinylribohydrolase, EC 3.2.2.9
   H2O + S-Adenosyl-homocysteine <=> Adenine + S-Ribosylhomocysteine  (cytosol)
   Genes: peg.2941

17. Succinyl-CoA:L-homoserine O-succinyltransferase, EC 2.3.1.46
   Succinyl-CoA + L-Homoserine => CoA + O-Succinyl-L-homoserine  (cytosol)
   Genes: peg.350

Genes: peg.3610, peg.3713, peg.3346, peg.3124, peg.3714, peg.3715, peg.3754, peg.2130, peg.2146, peg.3123, peg.3620, peg.633, peg.2941, peg.3020, peg.743, peg.355, peg.350